Cardiolipin Biosynthesis CL(14:0/16:1(11Z)/16:1(11Z)/26:0) (PW009074)

Organism: Saccharomyces cerevisiae S288C
Source: YMDB

Proteins
Probable 1-acyl-sn-glycerol-3-phosphate acyltransferase (SLC1, YDL052C, P33333); Glycerol-3-phosphate O-acyltransferase 1 (GPT1, YBL011W, P32784); Glycerol-3-phosphate O-acyltransferase 2 (GPT2, YKR067W, P36148); Lysophospholipid acyltransferase (ALE1, YOR175C, Q08548); CDP-diacylglycerol--glycerol-3-phosphate 3-phosphatidyltransferase (PGS1, YCL004W, P25578); Phosphatidate cytidylyltransferase (CDS1, YBR029C, P38221); Cardiolipin synthase (CRD1, YDL142C, Q07560); Lipase 5 (TGL5, YOR081C, Q12043); Lipase 4 (TGL4, YKR089C, P36165); Phosphatidylglycerophosphatase GEP4, mitochondrial (GEP4, YHR100C, P38812); Taz1p (N1NWI7); Cld1p (N1P9W4); Mitochondrial distribution and morphology protein 35 (MDM35, YKL053C-A, O60200); Mitochondrial distribution and morphology protein 10 (MDM10, YAL010C, P18409); Maintenance of mitochondrial morphology protein 1 (MMM1, YLL006W, P41800); Mitochondrial distribution and morphology protein 34 (MDM34, YGL219C, P53083); Phosphatidate cytidylyltransferase, mitochondrial (TAM41, YGR046W, P53230); Protein UPS1, mitochondrial (UPS1, YLR193C, Q05776); Lysophosphatidic acid:oleoyl-CoA acyltransferase 1 (LOA1, YPR139C, Q06508); Mitochondrial distribution and morphology protein 12 (MDM12, YOL009C, Q92328)

Metabolites
Coenzyme A; Glycerol 3-phosphate; Pyrophosphate; LPA(16:0/0:0); Cytidine triphosphate; Palmityl-CoA; Dihydroxyacetone phosphate; Cytidine monophosphate; NADPH; NADP; hexadec-2-enoyl-CoA; palmitoyl-CoA; hydron; water; phosphate; PA(16:0/16:1(9Z)); CL(14:0/16:1(11Z)/16:1(11Z)/26:0); 1-MLCL(0:0/16:0/16:0/16:0); 2-MLCL(16:0/16:0/16:0/0:0); CDP-DG(14:0/16:1(11Z)); CDP-DG(16:1(11Z)/26:0); PA(14:0/16:1(11Z)); PGP(14:0/16:1(11Z)); PG(14:0/16:1(11Z)); Glycerone phosphate

Reactions of these enzymes among the pathway's metabolites
1. PA(14:0/16:1(11Z)) + Hydrogen Ion + Cytidine triphosphate => Pyrophosphate + CDP-DG(14:0/16:1(11Z)); enzyme: Phosphatidate cytidylyltransferase (CDS1), Phosphatidate cytidylyltransferase, mitochondrial (TAM41)
2. CDP-DG(14:0/16:1(11Z)) + Glycerol 3-phosphate => PGP(14:0/16:1(11Z)) + Hydrogen Ion + Cytidine monophosphate; enzyme: CDP-diacylglycerol--glycerol-3-phosphate 3-phosphatidyltransferase (PGS1)
3. PGP(14:0/16:1(11Z)) + Water => Phosphate + PG(14:0/16:1(11Z)); enzyme: Phosphatidylglycerophosphatase GEP4, mitochondrial (GEP4)
4. PG(14:0/16:1(11Z)) + CDP-DG(16:1(11Z)/26:0) => Cytidine monophosphate + Hydrogen Ion + CL(14:0/16:1(11Z)/16:1(11Z)/26:0); enzyme: Cardiolipin synthase (CRD1)
5. CL(14:0/16:1(11Z)/16:1(11Z)/26:0) => 1-MLCL(0:0/16:0/16:0/16:0); enzyme: Cld1p (N1P9W4)
6. 2-MLCL(16:0/16:0/16:0/0:0) => CL(14:0/16:1(11Z)/16:1(11Z)/26:0); enzyme: Taz1p (N1NWI7)